# Cardiolipin Biosynthesis CL(20:5(5Z,8Z,11Z,14Z,17Z)/14:0/18:2(9Z,12Z)/20:4(5Z,8Z,11Z,14Z)) (SMP0229429)

Organism: Homo sapiens
Category: Metabolite Pathway / Metabolic

## Summary
Cardiolipin (CL) is an important component of the inner mitochondrial membrane where it constitutes about 20% of the total lipid composition. It is essential for the optimal function of numerous enzymes that are involved in mitochondrial energy metabolism (Wikipedia). Cardiolipin biosynthesis occurs mainly in the mitochondria, but there also exists an alternative synthesis route for CDP-diacylglycerol that takes place in the endoplasmic reticulum. This second route may supplement this pathway. All membrane-localized enzymes are coloured dark green in the image. First, dihydroxyacetone phosphate (or glycerone phosphate) from glycolysis is used by the cytosolic enzyme glycerol-3-phosphate dehydrogenase [NAD(+)] to synthesize sn-glycerol 3-phosphate. Second, the mitochondrial outer membrane enzyme glycerol-3-phosphate acyltransferase esterifies an acyl-group to the sn-1 position of sn-glycerol 3-phosphate to form 1-acyl-sn-glycerol 3-phosphate (lysophosphatidic acid or LPA). Third, the enzyme 1-acyl-sn-glycerol-3-phosphate acyltransferase converts LPA into phosphatidic acid (PA or 1,2-diacyl-sn-glycerol 3-phosphate) by esterifying an acyl-group to the sn-2 position of the glycerol backbone. PA is then transferred to the inner mitochondrial membrane to continue cardiolipin synthesis. Fourth, magnesium-dependent phosphatidate cytidylyltransferase catalyzes the conversion of PA into CDP-diacylglycerol. Fifth, CDP-diacylglycerol--glycerol-3-phosphate 3-phosphatidyltransferase synthesizes phosphatidylglycerophosphate (PGP). Sixth, phosphatidylglycerophosphatase and protein-tyrosine phosphatase dephosphorylates PGP to form phosphatidylglycerol (PG). Last, cardiolipin synthase catalyzes the synthesis of cardiolipin by transferring a phosphatidyl group from a second CDP-diacylglycerol to PG. It requires a divalent metal cation cofactor.

## References
PMID 16678169, PMID 21173190, PMID 22409430, PMID 16460752, PMID 24549054, PMID 7772607, PMID 14702039, PMID 17974005